2702.489 (emmamglass/bacterialvaginosis_interactions): Phenylalanine metabolism
Organism: Gardnerella vaginalis
6 reactions and 8 genes.
The model file names no subsystems; reactions are grouped by the subsystem or pathway that their identifiers have in BiGG, VMH, KEGG or MetaCyc, so a group may be only a fragment of its pathway.
Identifiers like gvg:HMPREF0421_20325 are KEGG genes, often of other species, which seem to stand in for this genome's matching genes.

reaction | equation | compartment | EC | gene rule | PMID
Phenylalanine Transaminase | Phenylpyruvate + L-Glutamate ⇌ L-Phenylalanine + 2-Oxoglutarate | cytosol | 2.6.1.1, 2.6.1.5, 2.6.1.57 | gvg:HMPREF0421_20325 or gvg:HMPREF0421_21299 | -
2-phenylacetamide amidohydrolase | 2-Phenylacetamide + H2O + H+ ⇌ PACT + NH3 | cytosol | 3.5.1.4 | lagg:B0E33_10030 or vei:Veis_0353 | -
Phenylacetate-Coa Ligase | ATP + CoA + PACT → Phenylacetyl-CoA + PPi + AMP + 2 H+ | cytosol | 6.2.1.30 | dwd:DSCW_47150 | -
Phenylpyruvate keto-enol-isomerase | Phenylpyruvate ⇌ enol-Phenylpyruvate | cytosol | 5.3.2.1 | sye:Syncc9902_1470 | -
Acetaldehyde Dehydrogenase (Acetylating) | Acetaldehyde + NAD + CoA ⇌ NADH + Acetyl-CoA + H+ | cytosol | 1.2.1.10 | gvh:HMPREF9231_0240 | -
N-Benzoylglycine amidohydrolase | Hippurate + H2O ⇌ Glycine + Benzoate | cytosol | 3.5.1.32 | pnc:NCGM2_4032 | -

Genes: gvg:HMPREF0421_20325, gvg:HMPREF0421_21299, lagg:B0E33_10030, vei:Veis_0353, sye:Syncc9902_1470, gvh:HMPREF9231_0240, dwd:DSCW_47150, pnc:NCGM2_4032